Path2Models BMID000000142449: Ascorbate and aldarate metabolism
Organism: Staphylococcus aureus subsp. aureus HO 5096 0412
1 reaction and 3 genes.
The model assigns no subsystems; reactions are grouped by the KEGG pathway of their KEGG reaction, so a group may be only a fragment of its pathway. Arrows are two-way because the pipeline did not curate directions.

- ascorbate + Protein N(pi)-phospho-L-histidine <-> Protein histidine + L-ascorbate-6-phosphate in the intracellular. R07671 (EC 2.7.1.69), encoded by SAEMRSA15_02850 or SAEMRSA15_02860 or SAEMRSA15_02870.